# Phosphatidylethanolamine Biosynthesis PE(18:3(9Z,12Z,15Z)/22:1(13Z)) (SMP0082492, PW083510)

Organism: Bos taurus
Category: Metabolite Pathway / Metabolic
Propagated by homology from SMP0015366

## Reactions
1. PC(18:3(9Z,12Z,15Z)/22:1(13Z)) + L-Serine => Choline + PS(18:3(9Z,12Z,15Z)/22:1(13Z)); catalyst: Phosphatidylserine synthase 1 (PTDSS1); EC 2.7.8.-
2. Transport: PS(18:3(9Z,12Z,15Z)/22:1(13Z)) [Endoplasmic Reticulum Membrane] => PS(18:3(9Z,12Z,15Z)/22:1(13Z)) [Mitochondrial Inner Membrane]
3. PS(18:3(9Z,12Z,15Z)/22:1(13Z)) => PE(18:3(9Z,12Z,15Z)/22:1(13Z)) + Carbon dioxide; catalyst: Phosphatidylserine decarboxylase proenzyme, mitochondrial (PISD)
4. Transport: PE(18:3(9Z,12Z,15Z)/22:1(13Z)) [Endoplasmic Reticulum Membrane] => PE(18:3(9Z,12Z,15Z)/22:1(13Z)) [Mitochondrial Inner Membrane]
5. Ethanolamine + Adenosine triphosphate => Adenosine diphosphate + Hydrogen Ion + O-Phosphoethanolamine; catalyst: Choline kinase alpha (CHKA); EC 2.7.1.82
6. Cytidine triphosphate + O-Phosphoethanolamine => CDP-Ethanolamine + Pyrophosphate; catalyst: Ethanolamine-phosphate cytidylyltransferase (PCYT2); EC 2.7.7.14
7. CDP-Ethanolamine + DG(18:3(9Z,12Z,15Z)/22:1(13Z)/0:0) => Cytidine monophosphate + PE(18:3(9Z,12Z,15Z)/22:1(13Z)); catalyst: Ethanolaminephosphotransferase 1 (SELENOI)

## Linked pathways
Phosphatidylcholine Biosynthesis via PC(18:3(9Z,12Z,15Z)/22:1(13Z))

## Proteins
Phosphatidylserine decarboxylase proenzyme, mitochondrial (PISD, Q58DH2); Ethanolamine-phosphate cytidylyltransferase (PCYT2, Q5EA75); Choline kinase alpha (CHKA, F1MI39); Phosphatidylserine synthase 1 (PTDSS1, Q2KHY9); Ethanolaminephosphotransferase 1 (SELENOI, Q17QM4)

## Metabolites
Adenosine diphosphate; Adenosine triphosphate; CDP-Ethanolamine; Carbon dioxide; Choline; Cytidine monophosphate; Cytidine triphosphate; DG(18:3(9Z,12Z,15Z)/22:1(13Z)/0:0); Ethanolamine; Hydrogen Ion; L-Serine; O-Phosphoethanolamine; PC(18:3(9Z,12Z,15Z)/22:1(13Z)); PE(18:3(9Z,12Z,15Z)/22:1(13Z)); PS(18:3(9Z,12Z,15Z)/22:1(13Z)); Pyrophosphate

## Summary
Phosphatidylethanolamines (PE) are a class of phospholipids that incorporate a phosphoric acid headgroup into a diacylglycerol backbone. They are the second most abundant phospholipid in eukaryotic cell membranes, and contrary to phosphatidylcholine, it is concentrated with phosphatidylserine in the cell membrane's inner leaflet. In the visualization, all enzymes that are dark green in colour are membrane-localized. The first pathway synthesizes phosphatidylethanolamine from ethanolamine via the Kennedy pathway. First, the cytosol-localized enzyme choline/ethanolamine kinase catalyzes the conversion of choline into phosphocholine. Second, choline-phosphate cytidylyltransferase, localized to the endoplasmic reticulum membrane, catalyzes the conversion of phosphocholine to CDP-choline. Last, choline/ethanolaminephosphotransferase catalyzes phosphatidylcholine biosynthesis from CDP-choline. It requires either magnesium or manganese ions as cofactors. Phosphatidylethanolamine is also synthesized from phosphatidylserine at the mitochondrial inner membrane by phosphatidylserine decarboxylase. Phosphatidylserine, itself, is synthesized using a base-exchange reaction with phosphatidylcholine. This reaction is catalyzed by phosphatidylserine synthase which is located in the endoplasmic reticulum membrane.

## References
PMID 19393038, PMID 16305752, PMID 6859873